One subsystem of iSG676_ce (TrinhLab/ctherm-gem), a genome-scale metabolic model of an organism or community that the file does not name: 4 reactions and 5 genes.
The model file names no subsystems; reactions are grouped by the subsystem or pathway that their identifiers have in BiGG, VMH, KEGG or MetaCyc, so a group may be only a fragment of its pathway.

reaction | equation | compartment | EC | gene rule | PMID
2-C-methyl-D-erythritol 2,4-cyclodiphosphate synthase | 2-phospho-4-(cytidine 5'-diphospho)-2-C-methyl-D-erythritol => 2-C-methyl-D-erythritol 2,4-cyclodiphosphate + CMP | cytosol | 4.6.1.12 | CLO1313_RS02520 or CLO1313_RS02540 | -
1-deoxy-D-xylulose-5-phosphate reductoisomerase | 1-deoxy-D-xylulose 5-phosphate + H+ + Nicotinamide adenine dinucleotide phosphate - reduced => 2-C-methyl-D-erythritol 4-phosphate + Nicotinamide adenine dinucleotide phosphate | cytosol | 1.1.1.267 | CLO1313_RS06185 | -
2-C-methyl-D-erythritol 4-phosphate cytidylyltransferase | 2-C-methyl-D-erythritol 4-phosphate + CTP + H+ => 4-(cytidine 5'-diphospho)-2-C-methyl-D-erythritol + Diphosphate | cytosol | 2.7.7.60 | ispD [CLO1313_RS02495] | -
Dimethylallyl-diphosphate synthase | 1-hydroxy-2-methyl-2-(E)-butenyl 4-diphosphate + H+ + Nicotinamide adenine dinucleotide phosphate - reduced => Dimethylallyl diphosphate + H2O + Nicotinamide adenine dinucleotide phosphate | cytosol | 1.17.1.2 | CLO1313_RS15600 | -

Subsystem: Biosynthesis of steroids